modelKMX_BGL (edkerk/pcSecYeastSpecies): Reactions with no subsystem (part 75 of 113)
Organism: an organism or community that the file does not name
17128 reactions and 738 genes.

- 457 ATP + 914 H2O + 457 GTP + 13 Val-tRNA(Val) + 14 Ile-tRNA(Ile) + 23 Leu-tRNA(Leu) + 2 Trp-tRNA(Trp) + 9 Met-tRNA(Met) + 4 Cys-tRNA(Cys) + 5 His-tRNA(His) + 3 Tyr-tRNA(Tyr) + 14 Ala-tRNA(Ala) + 7 Asn-tRNA(Asn) + 9 Gln-tRNA(Gln) + 16 Gly-tRNA(Gly) + 24 Lys-tRNA(Lys) + 5 Phe-tRNA(Phe) + 16 Pro-tRNA(Pro) + 12 Ser-tRNA(Ser) + 10 Thr-tRNA(Thr) + 18 Asp-tRNA(Asp) + 9 s_0428 + 15 s_0748 -> 914 H+ + 457 ADP + 914 phosphate + 457 GDP + 13 tRNA(Val), cytoplasmic + 14 tRNA(Ile), cytoplasmic + 23 tRNA(Leu), cytoplasmic + 2 tRNA(Trp), cytoplasmic + 9 tRNA(Met), cytoplasmic + 4 tRNA(Cys), cytoplasmic + 5 tRNA(His), cytoplasmic + 3 tRNA(Tyr), cytoplasmic + 14 tRNA(Ala), cytoplasmic + 7 tRNA(Asn), cytoplasmic + 9 tRNA(Gln), cytoplasmic + 16 tRNA(Gly), cytoplasmic + 24 tRNA(Lys), cytoplasmic + 5 tRNA(Phe), cytoplasmic + 16 tRNA(Pro), cytoplasmic + 12 tRNA(Ser), cytoplasmic + 10 tRNA(Thr), cytoplasmic + 18 tRNA(Asp), cytoplasmic + KLMA 20165 peptide + 9 s_1583 + 15 s_1591 in the cytoplasm. r_KLMA_20165_peptide_translation, no gene assigned.
- 829 ATP + 1658 H2O + 829 GTP + 25 Val-tRNA(Val) + 17 Ile-tRNA(Ile) + 33 Leu-tRNA(Leu) + 3 Trp-tRNA(Trp) + 18 Met-tRNA(Met) + 7 Cys-tRNA(Cys) + 8 His-tRNA(His) + 21 Tyr-tRNA(Tyr) + 44 Ala-tRNA(Ala) + 14 Asn-tRNA(Asn) + 15 Gln-tRNA(Gln) + 39 Gly-tRNA(Gly) + 25 Lys-tRNA(Lys) + 17 Phe-tRNA(Phe) + 13 Pro-tRNA(Pro) + 25 Ser-tRNA(Ser) + 21 Thr-tRNA(Thr) + 21 Asp-tRNA(Asp) + 21 s_0428 + 27 s_0748 -> 1658 H+ + 829 ADP + 1658 phosphate + 829 GDP + 25 tRNA(Val), cytoplasmic + 17 tRNA(Ile), cytoplasmic + 33 tRNA(Leu), cytoplasmic + 3 tRNA(Trp), cytoplasmic + 18 tRNA(Met), cytoplasmic + 7 tRNA(Cys), cytoplasmic + 8 tRNA(His), cytoplasmic + 21 tRNA(Tyr), cytoplasmic + 44 tRNA(Ala), cytoplasmic + 14 tRNA(Asn), cytoplasmic + 15 tRNA(Gln), cytoplasmic + 39 tRNA(Gly), cytoplasmic + 25 tRNA(Lys), cytoplasmic + 17 tRNA(Phe), cytoplasmic + 13 tRNA(Pro), cytoplasmic + 25 tRNA(Ser), cytoplasmic + 21 tRNA(Thr), cytoplasmic + 21 tRNA(Asp), cytoplasmic + KLMA 20172 peptide + 21 s_1583 + 27 s_1591 in the cytoplasm. r_KLMA_20172_peptide_translation, no gene assigned.
- 741 ATP + 1482 H2O + 741 GTP + 29 Val-tRNA(Val) + 21 Ile-tRNA(Ile) + 35 Leu-tRNA(Leu) + 8 Trp-tRNA(Trp) + 12 Met-tRNA(Met) + 8 Cys-tRNA(Cys) + 10 His-tRNA(His) + 10 Tyr-tRNA(Tyr) + 20 Ala-tRNA(Ala) + 14 Asn-tRNA(Asn) + 20 Gln-tRNA(Gln) + 30 Gly-tRNA(Gly) + 20 Lys-tRNA(Lys) + 20 Phe-tRNA(Phe) + 20 Pro-tRNA(Pro) + 13 Ser-tRNA(Ser) + 14 Thr-tRNA(Thr) + 17 Asp-tRNA(Asp) + 20 s_0428 + 29 s_0748 -> 1482 H+ + 741 ADP + 1482 phosphate + 741 GDP + 29 tRNA(Val), cytoplasmic + 21 tRNA(Ile), cytoplasmic + 35 tRNA(Leu), cytoplasmic + 8 tRNA(Trp), cytoplasmic + 12 tRNA(Met), cytoplasmic + 8 tRNA(Cys), cytoplasmic + 10 tRNA(His), cytoplasmic + 10 tRNA(Tyr), cytoplasmic + 20 tRNA(Ala), cytoplasmic + 14 tRNA(Asn), cytoplasmic + 20 tRNA(Gln), cytoplasmic + 30 tRNA(Gly), cytoplasmic + 20 tRNA(Lys), cytoplasmic + 20 tRNA(Phe), cytoplasmic + 20 tRNA(Pro), cytoplasmic + 13 tRNA(Ser), cytoplasmic + 14 tRNA(Thr), cytoplasmic + 17 tRNA(Asp), cytoplasmic + KLMA 20181 peptide + 20 s_1583 + 29 s_1591 in the cytoplasm. r_KLMA_20181_peptide_translation, no gene assigned.
- 1691 ATP + 3382 H2O + 1691 GTP + 45 Val-tRNA(Val) + 72 Ile-tRNA(Ile) + 95 Leu-tRNA(Leu) + 10 Trp-tRNA(Trp) + 20 Met-tRNA(Met) + 7 Cys-tRNA(Cys) + 19 His-tRNA(His) + 36 Tyr-tRNA(Tyr) + 40 Ala-tRNA(Ala) + 49 Asn-tRNA(Asn) + 32 Gln-tRNA(Gln) + 42 Gly-tRNA(Gly) + 55 Lys-tRNA(Lys) + 45 Phe-tRNA(Phe) + 26 Pro-tRNA(Pro) + 74 Ser-tRNA(Ser) + 39 Thr-tRNA(Thr) + 49 Asp-tRNA(Asp) + 53 s_0428 + 37 s_0748 -> 3382 H+ + 1691 ADP + 3382 phosphate + 1691 GDP + 45 tRNA(Val), cytoplasmic + 72 tRNA(Ile), cytoplasmic + 95 tRNA(Leu), cytoplasmic + 10 tRNA(Trp), cytoplasmic + 20 tRNA(Met), cytoplasmic + 7 tRNA(Cys), cytoplasmic + 19 tRNA(His), cytoplasmic + 36 tRNA(Tyr), cytoplasmic + 40 tRNA(Ala), cytoplasmic + 49 tRNA(Asn), cytoplasmic + 32 tRNA(Gln), cytoplasmic + 42 tRNA(Gly), cytoplasmic + 55 tRNA(Lys), cytoplasmic + 45 tRNA(Phe), cytoplasmic + 26 tRNA(Pro), cytoplasmic + 74 tRNA(Ser), cytoplasmic + 39 tRNA(Thr), cytoplasmic + 49 tRNA(Asp), cytoplasmic + KLMA 20193 peptide + 53 s_1583 + 37 s_1591 in the cytoplasm. r_KLMA_20193_peptide_translation, no gene assigned.
- 995 ATP + 1990 H2O + 995 GTP + 37 Val-tRNA(Val) + 29 Ile-tRNA(Ile) + 44 Leu-tRNA(Leu) + 9 Trp-tRNA(Trp) + 12 Met-tRNA(Met) + 4 Cys-tRNA(Cys) + 11 His-tRNA(His) + 15 Tyr-tRNA(Tyr) + 29 Ala-tRNA(Ala) + 27 Asn-tRNA(Asn) + 21 Gln-tRNA(Gln) + 41 Gly-tRNA(Gly) + 34 Lys-tRNA(Lys) + 22 Phe-tRNA(Phe) + 13 Pro-tRNA(Pro) + 40 Ser-tRNA(Ser) + 33 Thr-tRNA(Thr) + 20 Asp-tRNA(Asp) + 19 s_0428 + 37 s_0748 -> 1990 H+ + 995 ADP + 1990 phosphate + 995 GDP + 37 tRNA(Val), cytoplasmic + 29 tRNA(Ile), cytoplasmic + 44 tRNA(Leu), cytoplasmic + 9 tRNA(Trp), cytoplasmic + 12 tRNA(Met), cytoplasmic + 4 tRNA(Cys), cytoplasmic + 11 tRNA(His), cytoplasmic + 15 tRNA(Tyr), cytoplasmic + 29 tRNA(Ala), cytoplasmic + 27 tRNA(Asn), cytoplasmic + 21 tRNA(Gln), cytoplasmic + 41 tRNA(Gly), cytoplasmic + 34 tRNA(Lys), cytoplasmic + 22 tRNA(Phe), cytoplasmic + 13 tRNA(Pro), cytoplasmic + 40 tRNA(Ser), cytoplasmic + 33 tRNA(Thr), cytoplasmic + 20 tRNA(Asp), cytoplasmic + KLMA 20202 peptide + 19 s_1583 + 37 s_1591 in the cytoplasm. r_KLMA_20202_peptide_translation, no gene assigned.
- 843 ATP + 1686 H2O + 843 GTP + 30 Val-tRNA(Val) + 31 Ile-tRNA(Ile) + 30 Leu-tRNA(Leu) + 10 Trp-tRNA(Trp) + 8 Met-tRNA(Met) + 7 Cys-tRNA(Cys) + 7 His-tRNA(His) + 24 Tyr-tRNA(Tyr) + 25 Ala-tRNA(Ala) + 18 Asn-tRNA(Asn) + 11 Gln-tRNA(Gln) + 33 Gly-tRNA(Gly) + 29 Lys-tRNA(Lys) + 25 Phe-tRNA(Phe) + 23 Pro-tRNA(Pro) + 25 Ser-tRNA(Ser) + 25 Thr-tRNA(Thr) + 19 Asp-tRNA(Asp) + 20 s_0428 + 21 s_0748 -> 1686 H+ + 843 ADP + 1686 phosphate + 843 GDP + 30 tRNA(Val), cytoplasmic + 31 tRNA(Ile), cytoplasmic + 30 tRNA(Leu), cytoplasmic + 10 tRNA(Trp), cytoplasmic + 8 tRNA(Met), cytoplasmic + 7 tRNA(Cys), cytoplasmic + 7 tRNA(His), cytoplasmic + 24 tRNA(Tyr), cytoplasmic + 25 tRNA(Ala), cytoplasmic + 18 tRNA(Asn), cytoplasmic + 11 tRNA(Gln), cytoplasmic + 33 tRNA(Gly), cytoplasmic + 29 tRNA(Lys), cytoplasmic + 25 tRNA(Phe), cytoplasmic + 23 tRNA(Pro), cytoplasmic + 25 tRNA(Ser), cytoplasmic + 25 tRNA(Thr), cytoplasmic + 19 tRNA(Asp), cytoplasmic + KLMA 20208 peptide + 20 s_1583 + 21 s_1591 in the cytoplasm. r_KLMA_20208_peptide_translation, no gene assigned.
- 825 ATP + 1650 H2O + 825 GTP + 34 Val-tRNA(Val) + 26 Ile-tRNA(Ile) + 38 Leu-tRNA(Leu) + 11 Met-tRNA(Met) + 6 Cys-tRNA(Cys) + 5 His-tRNA(His) + 8 Tyr-tRNA(Tyr) + 42 Ala-tRNA(Ala) + 17 Asn-tRNA(Asn) + 16 Gln-tRNA(Gln) + 49 Gly-tRNA(Gly) + 30 Lys-tRNA(Lys) + 13 Phe-tRNA(Phe) + 15 Pro-tRNA(Pro) + 26 Ser-tRNA(Ser) + 21 Thr-tRNA(Thr) + 16 Asp-tRNA(Asp) + 14 s_0428 + 25 s_0748 -> 1650 H+ + 825 ADP + 1650 phosphate + 825 GDP + 34 tRNA(Val), cytoplasmic + 26 tRNA(Ile), cytoplasmic + 38 tRNA(Leu), cytoplasmic + 11 tRNA(Met), cytoplasmic + 6 tRNA(Cys), cytoplasmic + 5 tRNA(His), cytoplasmic + 8 tRNA(Tyr), cytoplasmic + 42 tRNA(Ala), cytoplasmic + 17 tRNA(Asn), cytoplasmic + 16 tRNA(Gln), cytoplasmic + 49 tRNA(Gly), cytoplasmic + 30 tRNA(Lys), cytoplasmic + 13 tRNA(Phe), cytoplasmic + 15 tRNA(Pro), cytoplasmic + 26 tRNA(Ser), cytoplasmic + 21 tRNA(Thr), cytoplasmic + 16 tRNA(Asp), cytoplasmic + KLMA 20220 peptide + 14 s_1583 + 25 s_1591 in the cytoplasm. r_KLMA_20220_peptide_translation, no gene assigned.
- 1111 ATP + 2222 H2O + 1111 GTP + 43 Val-tRNA(Val) + 58 Ile-tRNA(Ile) + 44 Leu-tRNA(Leu) + 16 Trp-tRNA(Trp) + 19 Met-tRNA(Met) + 10 Cys-tRNA(Cys) + 7 His-tRNA(His) + 34 Tyr-tRNA(Tyr) + 29 Ala-tRNA(Ala) + 30 Asn-tRNA(Asn) + 13 Gln-tRNA(Gln) + 48 Gly-tRNA(Gly) + 22 Lys-tRNA(Lys) + 31 Phe-tRNA(Phe) + 22 Pro-tRNA(Pro) + 54 Ser-tRNA(Ser) + 25 Thr-tRNA(Thr) + 16 Asp-tRNA(Asp) + 16 s_0428 + 18 s_0748 -> 2222 H+ + 1111 ADP + 2222 phosphate + 1111 GDP + 43 tRNA(Val), cytoplasmic + 58 tRNA(Ile), cytoplasmic + 44 tRNA(Leu), cytoplasmic + 16 tRNA(Trp), cytoplasmic + 19 tRNA(Met), cytoplasmic + 10 tRNA(Cys), cytoplasmic + 7 tRNA(His), cytoplasmic + 34 tRNA(Tyr), cytoplasmic + 29 tRNA(Ala), cytoplasmic + 30 tRNA(Asn), cytoplasmic + 13 tRNA(Gln), cytoplasmic + 48 tRNA(Gly), cytoplasmic + 22 tRNA(Lys), cytoplasmic + 31 tRNA(Phe), cytoplasmic + 22 tRNA(Pro), cytoplasmic + 54 tRNA(Ser), cytoplasmic + 25 tRNA(Thr), cytoplasmic + 16 tRNA(Asp), cytoplasmic + KLMA 20221 peptide + 16 s_1583 + 18 s_1591 in the cytoplasm. r_KLMA_20221_peptide_translation, no gene assigned.
- 303 ATP + 606 H2O + 303 GTP + 12 Val-tRNA(Val) + 5 Ile-tRNA(Ile) + 13 Leu-tRNA(Leu) + Trp-tRNA(Trp) + 7 Met-tRNA(Met) + 2 Cys-tRNA(Cys) + 4 His-tRNA(His) + 3 Tyr-tRNA(Tyr) + 10 Ala-tRNA(Ala) + 2 Asn-tRNA(Asn) + 6 Gln-tRNA(Gln) + 13 Gly-tRNA(Gly) + 10 Lys-tRNA(Lys) + 8 Phe-tRNA(Phe) + 8 Pro-tRNA(Pro) + 20 Ser-tRNA(Ser) + 6 Thr-tRNA(Thr) + 6 Asp-tRNA(Asp) + 8 s_0428 + 7 s_0748 -> 606 H+ + 303 ADP + 606 phosphate + 303 GDP + 12 tRNA(Val), cytoplasmic + 5 tRNA(Ile), cytoplasmic + 13 tRNA(Leu), cytoplasmic + tRNA(Trp), cytoplasmic + 7 tRNA(Met), cytoplasmic + 2 tRNA(Cys), cytoplasmic + 4 tRNA(His), cytoplasmic + 3 tRNA(Tyr), cytoplasmic + 10 tRNA(Ala), cytoplasmic + 2 tRNA(Asn), cytoplasmic + 6 tRNA(Gln), cytoplasmic + 13 tRNA(Gly), cytoplasmic + 10 tRNA(Lys), cytoplasmic + 8 tRNA(Phe), cytoplasmic + 8 tRNA(Pro), cytoplasmic + 20 tRNA(Ser), cytoplasmic + 6 tRNA(Thr), cytoplasmic + 6 tRNA(Asp), cytoplasmic + KLMA 20243 peptide + 8 s_1583 + 7 s_1591 in the cytoplasm. r_KLMA_20243_peptide_translation, no gene assigned.
- 751 ATP + 1502 H2O + 751 GTP + 21 Val-tRNA(Val) + 20 Ile-tRNA(Ile) + 48 Leu-tRNA(Leu) + 12 Trp-tRNA(Trp) + 15 Met-tRNA(Met) + 11 Cys-tRNA(Cys) + 2 His-tRNA(His) + 15 Tyr-tRNA(Tyr) + 34 Ala-tRNA(Ala) + 10 Asn-tRNA(Asn) + 12 Gln-tRNA(Gln) + 39 Gly-tRNA(Gly) + 20 Lys-tRNA(Lys) + 19 Phe-tRNA(Phe) + 17 Pro-tRNA(Pro) + 25 Ser-tRNA(Ser) + 19 Thr-tRNA(Thr) + 13 Asp-tRNA(Asp) + 15 s_0428 + 8 s_0748 -> 1502 H+ + 751 ADP + 1502 phosphate + 751 GDP + 21 tRNA(Val), cytoplasmic + 20 tRNA(Ile), cytoplasmic + 48 tRNA(Leu), cytoplasmic + 12 tRNA(Trp), cytoplasmic + 15 tRNA(Met), cytoplasmic + 11 tRNA(Cys), cytoplasmic + 2 tRNA(His), cytoplasmic + 15 tRNA(Tyr), cytoplasmic + 34 tRNA(Ala), cytoplasmic + 10 tRNA(Asn), cytoplasmic + 12 tRNA(Gln), cytoplasmic + 39 tRNA(Gly), cytoplasmic + 20 tRNA(Lys), cytoplasmic + 19 tRNA(Phe), cytoplasmic + 17 tRNA(Pro), cytoplasmic + 25 tRNA(Ser), cytoplasmic + 19 tRNA(Thr), cytoplasmic + 13 tRNA(Asp), cytoplasmic + KLMA 20244 peptide + 15 s_1583 + 8 s_1591 in the cytoplasm. r_KLMA_20244_peptide_translation, no gene assigned.
- 797 ATP + 1594 H2O + 797 GTP + 20 Val-tRNA(Val) + 17 Ile-tRNA(Ile) + 43 Leu-tRNA(Leu) + 6 Trp-tRNA(Trp) + 7 Met-tRNA(Met) + 4 Cys-tRNA(Cys) + 7 His-tRNA(His) + 12 Tyr-tRNA(Tyr) + 30 Ala-tRNA(Ala) + 17 Asn-tRNA(Asn) + 15 Gln-tRNA(Gln) + 19 Gly-tRNA(Gly) + 31 Lys-tRNA(Lys) + 20 Phe-tRNA(Phe) + 17 Pro-tRNA(Pro) + 36 Ser-tRNA(Ser) + 31 Thr-tRNA(Thr) + 23 Asp-tRNA(Asp) + 12 s_0428 + 31 s_0748 -> 1594 H+ + 797 ADP + 1594 phosphate + 797 GDP + 20 tRNA(Val), cytoplasmic + 17 tRNA(Ile), cytoplasmic + 43 tRNA(Leu), cytoplasmic + 6 tRNA(Trp), cytoplasmic + 7 tRNA(Met), cytoplasmic + 4 tRNA(Cys), cytoplasmic + 7 tRNA(His), cytoplasmic + 12 tRNA(Tyr), cytoplasmic + 30 tRNA(Ala), cytoplasmic + 17 tRNA(Asn), cytoplasmic + 15 tRNA(Gln), cytoplasmic + 19 tRNA(Gly), cytoplasmic + 31 tRNA(Lys), cytoplasmic + 20 tRNA(Phe), cytoplasmic + 17 tRNA(Pro), cytoplasmic + 36 tRNA(Ser), cytoplasmic + 31 tRNA(Thr), cytoplasmic + 23 tRNA(Asp), cytoplasmic + KLMA 20246 peptide + 12 s_1583 + 31 s_1591 in the cytoplasm. r_KLMA_20246_peptide_translation, no gene assigned.
- 1809 ATP + 3618 H2O + 1809 GTP + 53 Val-tRNA(Val) + 70 Ile-tRNA(Ile) + 80 Leu-tRNA(Leu) + 17 Trp-tRNA(Trp) + 15 Met-tRNA(Met) + 5 Cys-tRNA(Cys) + 23 His-tRNA(His) + 36 Tyr-tRNA(Tyr) + 53 Ala-tRNA(Ala) + 49 Asn-tRNA(Asn) + 44 Gln-tRNA(Gln) + 55 Gly-tRNA(Gly) + 59 Lys-tRNA(Lys) + 41 Phe-tRNA(Phe) + 36 Pro-tRNA(Pro) + 54 Ser-tRNA(Ser) + 45 Thr-tRNA(Thr) + 60 Asp-tRNA(Asp) + 44 s_0428 + 65 s_0748 -> 3618 H+ + 1809 ADP + 3618 phosphate + 1809 GDP + 53 tRNA(Val), cytoplasmic + 70 tRNA(Ile), cytoplasmic + 80 tRNA(Leu), cytoplasmic + 17 tRNA(Trp), cytoplasmic + 15 tRNA(Met), cytoplasmic + 5 tRNA(Cys), cytoplasmic + 23 tRNA(His), cytoplasmic + 36 tRNA(Tyr), cytoplasmic + 53 tRNA(Ala), cytoplasmic + 49 tRNA(Asn), cytoplasmic + 44 tRNA(Gln), cytoplasmic + 55 tRNA(Gly), cytoplasmic + 59 tRNA(Lys), cytoplasmic + 41 tRNA(Phe), cytoplasmic + 36 tRNA(Pro), cytoplasmic + 54 tRNA(Ser), cytoplasmic + 45 tRNA(Thr), cytoplasmic + 60 tRNA(Asp), cytoplasmic + KLMA 20256 peptide + 44 s_1583 + 65 s_1591 in the cytoplasm. r_KLMA_20256_peptide_translation, no gene assigned.
- 1059 ATP + 2118 H2O + 1059 GTP + 35 Val-tRNA(Val) + 40 Ile-tRNA(Ile) + 54 Leu-tRNA(Leu) + 10 Trp-tRNA(Trp) + 17 Met-tRNA(Met) + 9 Cys-tRNA(Cys) + 8 His-tRNA(His) + 19 Tyr-tRNA(Tyr) + 42 Ala-tRNA(Ala) + 21 Asn-tRNA(Asn) + 24 Gln-tRNA(Gln) + 43 Gly-tRNA(Gly) + 20 Lys-tRNA(Lys) + 36 Phe-tRNA(Phe) + 22 Pro-tRNA(Pro) + 44 Ser-tRNA(Ser) + 24 Thr-tRNA(Thr) + 16 Asp-tRNA(Asp) + 24 s_0428 + 21 s_0748 -> 2118 H+ + 1059 ADP + 2118 phosphate + 1059 GDP + 35 tRNA(Val), cytoplasmic + 40 tRNA(Ile), cytoplasmic + 54 tRNA(Leu), cytoplasmic + 10 tRNA(Trp), cytoplasmic + 17 tRNA(Met), cytoplasmic + 9 tRNA(Cys), cytoplasmic + 8 tRNA(His), cytoplasmic + 19 tRNA(Tyr), cytoplasmic + 42 tRNA(Ala), cytoplasmic + 21 tRNA(Asn), cytoplasmic + 24 tRNA(Gln), cytoplasmic + 43 tRNA(Gly), cytoplasmic + 20 tRNA(Lys), cytoplasmic + 36 tRNA(Phe), cytoplasmic + 22 tRNA(Pro), cytoplasmic + 44 tRNA(Ser), cytoplasmic + 24 tRNA(Thr), cytoplasmic + 16 tRNA(Asp), cytoplasmic + KLMA 20258 peptide + 24 s_1583 + 21 s_1591 in the cytoplasm. r_KLMA_20258_peptide_translation, no gene assigned.
- 997 ATP + 1994 H2O + 997 GTP + 27 Val-tRNA(Val) + 37 Ile-tRNA(Ile) + 38 Leu-tRNA(Leu) + 8 Trp-tRNA(Trp) + 11 Met-tRNA(Met) + 5 Cys-tRNA(Cys) + 13 His-tRNA(His) + 20 Tyr-tRNA(Tyr) + 27 Ala-tRNA(Ala) + 13 Asn-tRNA(Asn) + 17 Gln-tRNA(Gln) + 37 Gly-tRNA(Gly) + 36 Lys-tRNA(Lys) + 28 Phe-tRNA(Phe) + 30 Pro-tRNA(Pro) + 42 Ser-tRNA(Ser) + 25 Thr-tRNA(Thr) + 32 Asp-tRNA(Asp) + 17 s_0428 + 35 s_0748 -> 1994 H+ + 997 ADP + 1994 phosphate + 997 GDP + 27 tRNA(Val), cytoplasmic + 37 tRNA(Ile), cytoplasmic + 38 tRNA(Leu), cytoplasmic + 8 tRNA(Trp), cytoplasmic + 11 tRNA(Met), cytoplasmic + 5 tRNA(Cys), cytoplasmic + 13 tRNA(His), cytoplasmic + 20 tRNA(Tyr), cytoplasmic + 27 tRNA(Ala), cytoplasmic + 13 tRNA(Asn), cytoplasmic + 17 tRNA(Gln), cytoplasmic + 37 tRNA(Gly), cytoplasmic + 36 tRNA(Lys), cytoplasmic + 28 tRNA(Phe), cytoplasmic + 30 tRNA(Pro), cytoplasmic + 42 tRNA(Ser), cytoplasmic + 25 tRNA(Thr), cytoplasmic + 32 tRNA(Asp), cytoplasmic + KLMA 20259 peptide + 17 s_1583 + 35 s_1591 in the cytoplasm. r_KLMA_20259_peptide_translation, no gene assigned.
- 551 ATP + 1102 H2O + 551 GTP + 17 Val-tRNA(Val) + 18 Ile-tRNA(Ile) + 32 Leu-tRNA(Leu) + Trp-tRNA(Trp) + 6 Met-tRNA(Met) + 3 Cys-tRNA(Cys) + 7 His-tRNA(His) + 4 Tyr-tRNA(Tyr) + 15 Ala-tRNA(Ala) + 7 Asn-tRNA(Asn) + 6 Gln-tRNA(Gln) + 21 Gly-tRNA(Gly) + 12 Lys-tRNA(Lys) + 29 Phe-tRNA(Phe) + 15 Pro-tRNA(Pro) + 31 Ser-tRNA(Ser) + 12 Thr-tRNA(Thr) + 17 Asp-tRNA(Asp) + 14 s_0428 + 8 s_0748 -> 1102 H+ + 551 ADP + 1102 phosphate + 551 GDP + 17 tRNA(Val), cytoplasmic + 18 tRNA(Ile), cytoplasmic + 32 tRNA(Leu), cytoplasmic + tRNA(Trp), cytoplasmic + 6 tRNA(Met), cytoplasmic + 3 tRNA(Cys), cytoplasmic + 7 tRNA(His), cytoplasmic + 4 tRNA(Tyr), cytoplasmic + 15 tRNA(Ala), cytoplasmic + 7 tRNA(Asn), cytoplasmic + 6 tRNA(Gln), cytoplasmic + 21 tRNA(Gly), cytoplasmic + 12 tRNA(Lys), cytoplasmic + 29 tRNA(Phe), cytoplasmic + 15 tRNA(Pro), cytoplasmic + 31 tRNA(Ser), cytoplasmic + 12 tRNA(Thr), cytoplasmic + 17 tRNA(Asp), cytoplasmic + KLMA 20262 peptide + 14 s_1583 + 8 s_1591 in the cytoplasm. r_KLMA_20262_peptide_translation, no gene assigned.
- 1473 ATP + 2946 H2O + 1473 GTP + 37 Val-tRNA(Val) + 48 Ile-tRNA(Ile) + 80 Leu-tRNA(Leu) + 8 Trp-tRNA(Trp) + 18 Met-tRNA(Met) + 7 Cys-tRNA(Cys) + 19 His-tRNA(His) + 29 Tyr-tRNA(Tyr) + 40 Ala-tRNA(Ala) + 31 Asn-tRNA(Asn) + 34 Gln-tRNA(Gln) + 52 Gly-tRNA(Gly) + 54 Lys-tRNA(Lys) + 37 Phe-tRNA(Phe) + 26 Pro-tRNA(Pro) + 45 Ser-tRNA(Ser) + 57 Thr-tRNA(Thr) + 48 Asp-tRNA(Asp) + 30 s_0428 + 36 s_0748 -> 2946 H+ + 1473 ADP + 2946 phosphate + 1473 GDP + 37 tRNA(Val), cytoplasmic + 48 tRNA(Ile), cytoplasmic + 80 tRNA(Leu), cytoplasmic + 8 tRNA(Trp), cytoplasmic + 18 tRNA(Met), cytoplasmic + 7 tRNA(Cys), cytoplasmic + 19 tRNA(His), cytoplasmic + 29 tRNA(Tyr), cytoplasmic + 40 tRNA(Ala), cytoplasmic + 31 tRNA(Asn), cytoplasmic + 34 tRNA(Gln), cytoplasmic + 52 tRNA(Gly), cytoplasmic + 54 tRNA(Lys), cytoplasmic + 37 tRNA(Phe), cytoplasmic + 26 tRNA(Pro), cytoplasmic + 45 tRNA(Ser), cytoplasmic + 57 tRNA(Thr), cytoplasmic + 48 tRNA(Asp), cytoplasmic + KLMA 20263 peptide + 30 s_1583 + 36 s_1591 in the cytoplasm. r_KLMA_20263_peptide_translation, no gene assigned.
- 1777 ATP + 3554 H2O + 1777 GTP + 50 Val-tRNA(Val) + 65 Ile-tRNA(Ile) + 74 Leu-tRNA(Leu) + 21 Trp-tRNA(Trp) + 20 Met-tRNA(Met) + 5 Cys-tRNA(Cys) + 24 His-tRNA(His) + 43 Tyr-tRNA(Tyr) + 41 Ala-tRNA(Ala) + 57 Asn-tRNA(Asn) + 29 Gln-tRNA(Gln) + 41 Gly-tRNA(Gly) + 56 Lys-tRNA(Lys) + 51 Phe-tRNA(Phe) + 50 Pro-tRNA(Pro) + 60 Ser-tRNA(Ser) + 50 Thr-tRNA(Thr) + 64 Asp-tRNA(Asp) + 42 s_0428 + 45 s_0748 -> 3554 H+ + 1777 ADP + 3554 phosphate + 1777 GDP + 50 tRNA(Val), cytoplasmic + 65 tRNA(Ile), cytoplasmic + 74 tRNA(Leu), cytoplasmic + 21 tRNA(Trp), cytoplasmic + 20 tRNA(Met), cytoplasmic + 5 tRNA(Cys), cytoplasmic + 24 tRNA(His), cytoplasmic + 43 tRNA(Tyr), cytoplasmic + 41 tRNA(Ala), cytoplasmic + 57 tRNA(Asn), cytoplasmic + 29 tRNA(Gln), cytoplasmic + 41 tRNA(Gly), cytoplasmic + 56 tRNA(Lys), cytoplasmic + 51 tRNA(Phe), cytoplasmic + 50 tRNA(Pro), cytoplasmic + 60 tRNA(Ser), cytoplasmic + 50 tRNA(Thr), cytoplasmic + 64 tRNA(Asp), cytoplasmic + KLMA 20272 peptide + 42 s_1583 + 45 s_1591 in the cytoplasm. r_KLMA_20272_peptide_translation, no gene assigned.
- 1233 ATP + 2466 H2O + 1233 GTP + 35 Val-tRNA(Val) + 38 Ile-tRNA(Ile) + 66 Leu-tRNA(Leu) + 13 Trp-tRNA(Trp) + 13 Met-tRNA(Met) + 12 Cys-tRNA(Cys) + 17 His-tRNA(His) + 22 Tyr-tRNA(Tyr) + 30 Ala-tRNA(Ala) + 29 Asn-tRNA(Asn) + 27 Gln-tRNA(Gln) + 31 Gly-tRNA(Gly) + 35 Lys-tRNA(Lys) + 25 Phe-tRNA(Phe) + 35 Pro-tRNA(Pro) + 49 Ser-tRNA(Ser) + 28 Thr-tRNA(Thr) + 41 Asp-tRNA(Asp) + 25 s_0428 + 45 s_0748 -> 2466 H+ + 1233 ADP + 2466 phosphate + 1233 GDP + 35 tRNA(Val), cytoplasmic + 38 tRNA(Ile), cytoplasmic + 66 tRNA(Leu), cytoplasmic + 13 tRNA(Trp), cytoplasmic + 13 tRNA(Met), cytoplasmic + 12 tRNA(Cys), cytoplasmic + 17 tRNA(His), cytoplasmic + 22 tRNA(Tyr), cytoplasmic + 30 tRNA(Ala), cytoplasmic + 29 tRNA(Asn), cytoplasmic + 27 tRNA(Gln), cytoplasmic + 31 tRNA(Gly), cytoplasmic + 35 tRNA(Lys), cytoplasmic + 25 tRNA(Phe), cytoplasmic + 35 tRNA(Pro), cytoplasmic + 49 tRNA(Ser), cytoplasmic + 28 tRNA(Thr), cytoplasmic + 41 tRNA(Asp), cytoplasmic + KLMA 20276 peptide + 25 s_1583 + 45 s_1591 in the cytoplasm. r_KLMA_20276_peptide_translation, no gene assigned.
- 707 ATP + 1414 H2O + 707 GTP + 31 Val-tRNA(Val) + 22 Ile-tRNA(Ile) + 25 Leu-tRNA(Leu) + Trp-tRNA(Trp) + 12 Met-tRNA(Met) + Cys-tRNA(Cys) + 2 His-tRNA(His) + 13 Tyr-tRNA(Tyr) + 38 Ala-tRNA(Ala) + 11 Asn-tRNA(Asn) + 13 Gln-tRNA(Gln) + 22 Gly-tRNA(Gly) + 18 Lys-tRNA(Lys) + 18 Phe-tRNA(Phe) + 16 Pro-tRNA(Pro) + 25 Ser-tRNA(Ser) + 21 Thr-tRNA(Thr) + 19 Asp-tRNA(Asp) + 17 s_0428 + 28 s_0748 -> 1414 H+ + 707 ADP + 1414 phosphate + 707 GDP + 31 tRNA(Val), cytoplasmic + 22 tRNA(Ile), cytoplasmic + 25 tRNA(Leu), cytoplasmic + tRNA(Trp), cytoplasmic + 12 tRNA(Met), cytoplasmic + tRNA(Cys), cytoplasmic + 2 tRNA(His), cytoplasmic + 13 tRNA(Tyr), cytoplasmic + 38 tRNA(Ala), cytoplasmic + 11 tRNA(Asn), cytoplasmic + 13 tRNA(Gln), cytoplasmic + 22 tRNA(Gly), cytoplasmic + 18 tRNA(Lys), cytoplasmic + 18 tRNA(Phe), cytoplasmic + 16 tRNA(Pro), cytoplasmic + 25 tRNA(Ser), cytoplasmic + 21 tRNA(Thr), cytoplasmic + 19 tRNA(Asp), cytoplasmic + KLMA 20278 peptide + 17 s_1583 + 28 s_1591 in the cytoplasm. r_KLMA_20278_peptide_translation, no gene assigned.
- 1147 ATP + 2294 H2O + 1147 GTP + 40 Val-tRNA(Val) + 35 Ile-tRNA(Ile) + 64 Leu-tRNA(Leu) + 21 Trp-tRNA(Trp) + 17 Met-tRNA(Met) + 8 Cys-tRNA(Cys) + 11 His-tRNA(His) + 30 Tyr-tRNA(Tyr) + 40 Ala-tRNA(Ala) + 27 Asn-tRNA(Asn) + 15 Gln-tRNA(Gln) + 35 Gly-tRNA(Gly) + 27 Lys-tRNA(Lys) + 31 Phe-tRNA(Phe) + 16 Pro-tRNA(Pro) + 42 Ser-tRNA(Ser) + 36 Thr-tRNA(Thr) + 19 Asp-tRNA(Asp) + 28 s_0428 + 31 s_0748 -> 2294 H+ + 1147 ADP + 2294 phosphate + 1147 GDP + 40 tRNA(Val), cytoplasmic + 35 tRNA(Ile), cytoplasmic + 64 tRNA(Leu), cytoplasmic + 21 tRNA(Trp), cytoplasmic + 17 tRNA(Met), cytoplasmic + 8 tRNA(Cys), cytoplasmic + 11 tRNA(His), cytoplasmic + 30 tRNA(Tyr), cytoplasmic + 40 tRNA(Ala), cytoplasmic + 27 tRNA(Asn), cytoplasmic + 15 tRNA(Gln), cytoplasmic + 35 tRNA(Gly), cytoplasmic + 27 tRNA(Lys), cytoplasmic + 31 tRNA(Phe), cytoplasmic + 16 tRNA(Pro), cytoplasmic + 42 tRNA(Ser), cytoplasmic + 36 tRNA(Thr), cytoplasmic + 19 tRNA(Asp), cytoplasmic + KLMA 20284 peptide + 28 s_1583 + 31 s_1591 in the cytoplasm. r_KLMA_20284_peptide_translation, no gene assigned.
- 989 ATP + 1978 H2O + 989 GTP + 38 Val-tRNA(Val) + 41 Ile-tRNA(Ile) + 49 Leu-tRNA(Leu) + 4 Trp-tRNA(Trp) + 7 Met-tRNA(Met) + 2 Cys-tRNA(Cys) + 13 His-tRNA(His) + 14 Tyr-tRNA(Tyr) + 34 Ala-tRNA(Ala) + 22 Asn-tRNA(Asn) + 11 Gln-tRNA(Gln) + 34 Gly-tRNA(Gly) + 42 Lys-tRNA(Lys) + 16 Phe-tRNA(Phe) + 20 Pro-tRNA(Pro) + 35 Ser-tRNA(Ser) + 32 Thr-tRNA(Thr) + 36 Asp-tRNA(Asp) + 13 s_0428 + 31 s_0748 -> 1978 H+ + 989 ADP + 1978 phosphate + 989 GDP + 38 tRNA(Val), cytoplasmic + 41 tRNA(Ile), cytoplasmic + 49 tRNA(Leu), cytoplasmic + 4 tRNA(Trp), cytoplasmic + 7 tRNA(Met), cytoplasmic + 2 tRNA(Cys), cytoplasmic + 13 tRNA(His), cytoplasmic + 14 tRNA(Tyr), cytoplasmic + 34 tRNA(Ala), cytoplasmic + 22 tRNA(Asn), cytoplasmic + 11 tRNA(Gln), cytoplasmic + 34 tRNA(Gly), cytoplasmic + 42 tRNA(Lys), cytoplasmic + 16 tRNA(Phe), cytoplasmic + 20 tRNA(Pro), cytoplasmic + 35 tRNA(Ser), cytoplasmic + 32 tRNA(Thr), cytoplasmic + 36 tRNA(Asp), cytoplasmic + KLMA 20288 peptide + 13 s_1583 + 31 s_1591 in the cytoplasm. r_KLMA_20288_peptide_translation, no gene assigned.
- 689 ATP + 1378 H2O + 689 GTP + 21 Val-tRNA(Val) + 27 Ile-tRNA(Ile) + 33 Leu-tRNA(Leu) + 2 Trp-tRNA(Trp) + 8 Met-tRNA(Met) + 9 Cys-tRNA(Cys) + 10 His-tRNA(His) + 14 Tyr-tRNA(Tyr) + 33 Ala-tRNA(Ala) + 8 Asn-tRNA(Asn) + 7 Gln-tRNA(Gln) + 28 Gly-tRNA(Gly) + 20 Lys-tRNA(Lys) + 14 Phe-tRNA(Phe) + 19 Pro-tRNA(Pro) + 19 Ser-tRNA(Ser) + 9 Thr-tRNA(Thr) + 22 Asp-tRNA(Asp) + 19 s_0428 + 22 s_0748 -> 1378 H+ + 689 ADP + 1378 phosphate + 689 GDP + 21 tRNA(Val), cytoplasmic + 27 tRNA(Ile), cytoplasmic + 33 tRNA(Leu), cytoplasmic + 2 tRNA(Trp), cytoplasmic + 8 tRNA(Met), cytoplasmic + 9 tRNA(Cys), cytoplasmic + 10 tRNA(His), cytoplasmic + 14 tRNA(Tyr), cytoplasmic + 33 tRNA(Ala), cytoplasmic + 8 tRNA(Asn), cytoplasmic + 7 tRNA(Gln), cytoplasmic + 28 tRNA(Gly), cytoplasmic + 20 tRNA(Lys), cytoplasmic + 14 tRNA(Phe), cytoplasmic + 19 tRNA(Pro), cytoplasmic + 19 tRNA(Ser), cytoplasmic + 9 tRNA(Thr), cytoplasmic + 22 tRNA(Asp), cytoplasmic + KLMA 20290 peptide + 19 s_1583 + 22 s_1591 in the cytoplasm. r_KLMA_20290_peptide_translation, no gene assigned.
- 715 ATP + 1430 H2O + 715 GTP + 23 Val-tRNA(Val) + 31 Ile-tRNA(Ile) + 21 Leu-tRNA(Leu) + 3 Trp-tRNA(Trp) + 9 Met-tRNA(Met) + 3 Cys-tRNA(Cys) + 9 His-tRNA(His) + 14 Tyr-tRNA(Tyr) + 24 Ala-tRNA(Ala) + 14 Asn-tRNA(Asn) + 7 Gln-tRNA(Gln) + 24 Gly-tRNA(Gly) + 23 Lys-tRNA(Lys) + 12 Phe-tRNA(Phe) + 17 Pro-tRNA(Pro) + 36 Ser-tRNA(Ser) + 26 Thr-tRNA(Thr) + 23 Asp-tRNA(Asp) + 19 s_0428 + 19 s_0748 -> 1430 H+ + 715 ADP + 1430 phosphate + 715 GDP + 23 tRNA(Val), cytoplasmic + 31 tRNA(Ile), cytoplasmic + 21 tRNA(Leu), cytoplasmic + 3 tRNA(Trp), cytoplasmic + 9 tRNA(Met), cytoplasmic + 3 tRNA(Cys), cytoplasmic + 9 tRNA(His), cytoplasmic + 14 tRNA(Tyr), cytoplasmic + 24 tRNA(Ala), cytoplasmic + 14 tRNA(Asn), cytoplasmic + 7 tRNA(Gln), cytoplasmic + 24 tRNA(Gly), cytoplasmic + 23 tRNA(Lys), cytoplasmic + 12 tRNA(Phe), cytoplasmic + 17 tRNA(Pro), cytoplasmic + 36 tRNA(Ser), cytoplasmic + 26 tRNA(Thr), cytoplasmic + 23 tRNA(Asp), cytoplasmic + KLMA 20296 peptide + 19 s_1583 + 19 s_1591 in the cytoplasm. r_KLMA_20296_peptide_translation, no gene assigned.
- 717 ATP + 1434 H2O + 717 GTP + 34 Val-tRNA(Val) + 24 Ile-tRNA(Ile) + 36 Leu-tRNA(Leu) + 3 Trp-tRNA(Trp) + 5 Met-tRNA(Met) + 4 Cys-tRNA(Cys) + 7 His-tRNA(His) + 9 Tyr-tRNA(Tyr) + 25 Ala-tRNA(Ala) + 12 Asn-tRNA(Asn) + 21 Gln-tRNA(Gln) + 28 Gly-tRNA(Gly) + 25 Lys-tRNA(Lys) + 13 Phe-tRNA(Phe) + 11 Pro-tRNA(Pro) + 38 Ser-tRNA(Ser) + 25 Thr-tRNA(Thr) + 18 Asp-tRNA(Asp) + 6 s_0428 + 14 s_0748 -> 1434 H+ + 717 ADP + 1434 phosphate + 717 GDP + 34 tRNA(Val), cytoplasmic + 24 tRNA(Ile), cytoplasmic + 36 tRNA(Leu), cytoplasmic + 3 tRNA(Trp), cytoplasmic + 5 tRNA(Met), cytoplasmic + 4 tRNA(Cys), cytoplasmic + 7 tRNA(His), cytoplasmic + 9 tRNA(Tyr), cytoplasmic + 25 tRNA(Ala), cytoplasmic + 12 tRNA(Asn), cytoplasmic + 21 tRNA(Gln), cytoplasmic + 28 tRNA(Gly), cytoplasmic + 25 tRNA(Lys), cytoplasmic + 13 tRNA(Phe), cytoplasmic + 11 tRNA(Pro), cytoplasmic + 38 tRNA(Ser), cytoplasmic + 25 tRNA(Thr), cytoplasmic + 18 tRNA(Asp), cytoplasmic + KLMA 20304 peptide + 6 s_1583 + 14 s_1591 in the cytoplasm. r_KLMA_20304_peptide_translation, no gene assigned.
- 941 ATP + 1882 H2O + 941 GTP + 32 Val-tRNA(Val) + 29 Ile-tRNA(Ile) + 39 Leu-tRNA(Leu) + 2 Trp-tRNA(Trp) + 12 Met-tRNA(Met) + 4 Cys-tRNA(Cys) + 13 His-tRNA(His) + 21 Tyr-tRNA(Tyr) + 38 Ala-tRNA(Ala) + 19 Asn-tRNA(Asn) + 17 Gln-tRNA(Gln) + 36 Gly-tRNA(Gly) + 33 Lys-tRNA(Lys) + 18 Phe-tRNA(Phe) + 26 Pro-tRNA(Pro) + 28 Ser-tRNA(Ser) + 24 Thr-tRNA(Thr) + 22 Asp-tRNA(Asp) + 23 s_0428 + 34 s_0748 -> 1882 H+ + 941 ADP + 1882 phosphate + 941 GDP + 32 tRNA(Val), cytoplasmic + 29 tRNA(Ile), cytoplasmic + 39 tRNA(Leu), cytoplasmic + 2 tRNA(Trp), cytoplasmic + 12 tRNA(Met), cytoplasmic + 4 tRNA(Cys), cytoplasmic + 13 tRNA(His), cytoplasmic + 21 tRNA(Tyr), cytoplasmic + 38 tRNA(Ala), cytoplasmic + 19 tRNA(Asn), cytoplasmic + 17 tRNA(Gln), cytoplasmic + 36 tRNA(Gly), cytoplasmic + 33 tRNA(Lys), cytoplasmic + 18 tRNA(Phe), cytoplasmic + 26 tRNA(Pro), cytoplasmic + 28 tRNA(Ser), cytoplasmic + 24 tRNA(Thr), cytoplasmic + 22 tRNA(Asp), cytoplasmic + KLMA 20305 peptide + 23 s_1583 + 34 s_1591 in the cytoplasm. r_KLMA_20305_peptide_translation, no gene assigned.
- 707 ATP + 1414 H2O + 707 GTP + 23 Val-tRNA(Val) + 13 Ile-tRNA(Ile) + 49 Leu-tRNA(Leu) + 9 Trp-tRNA(Trp) + 12 Met-tRNA(Met) + 5 Cys-tRNA(Cys) + 16 His-tRNA(His) + 22 Tyr-tRNA(Tyr) + 14 Ala-tRNA(Ala) + 14 Asn-tRNA(Asn) + 14 Gln-tRNA(Gln) + 14 Gly-tRNA(Gly) + 18 Lys-tRNA(Lys) + 30 Phe-tRNA(Phe) + 20 Pro-tRNA(Pro) + 18 Ser-tRNA(Ser) + 20 Thr-tRNA(Thr) + 19 Asp-tRNA(Asp) + 10 s_0428 + 13 s_0748 -> 1414 H+ + 707 ADP + 1414 phosphate + 707 GDP + 23 tRNA(Val), cytoplasmic + 13 tRNA(Ile), cytoplasmic + 49 tRNA(Leu), cytoplasmic + 9 tRNA(Trp), cytoplasmic + 12 tRNA(Met), cytoplasmic + 5 tRNA(Cys), cytoplasmic + 16 tRNA(His), cytoplasmic + 22 tRNA(Tyr), cytoplasmic + 14 tRNA(Ala), cytoplasmic + 14 tRNA(Asn), cytoplasmic + 14 tRNA(Gln), cytoplasmic + 14 tRNA(Gly), cytoplasmic + 18 tRNA(Lys), cytoplasmic + 30 tRNA(Phe), cytoplasmic + 20 tRNA(Pro), cytoplasmic + 18 tRNA(Ser), cytoplasmic + 20 tRNA(Thr), cytoplasmic + 19 tRNA(Asp), cytoplasmic + KLMA 20308 peptide + 10 s_1583 + 13 s_1591 in the cytoplasm. r_KLMA_20308_peptide_translation, no gene assigned.
- 565 ATP + 1130 H2O + 565 GTP + 19 Val-tRNA(Val) + 20 Ile-tRNA(Ile) + 29 Leu-tRNA(Leu) + 6 Trp-tRNA(Trp) + 4 Met-tRNA(Met) + 3 Cys-tRNA(Cys) + 11 His-tRNA(His) + 11 Tyr-tRNA(Tyr) + 15 Ala-tRNA(Ala) + 8 Asn-tRNA(Asn) + 5 Gln-tRNA(Gln) + 19 Gly-tRNA(Gly) + 23 Lys-tRNA(Lys) + 26 Phe-tRNA(Phe) + 8 Pro-tRNA(Pro) + 30 Ser-tRNA(Ser) + 14 Thr-tRNA(Thr) + 14 Asp-tRNA(Asp) + 8 s_0428 + 9 s_0748 -> 1130 H+ + 565 ADP + 1130 phosphate + 565 GDP + 19 tRNA(Val), cytoplasmic + 20 tRNA(Ile), cytoplasmic + 29 tRNA(Leu), cytoplasmic + 6 tRNA(Trp), cytoplasmic + 4 tRNA(Met), cytoplasmic + 3 tRNA(Cys), cytoplasmic + 11 tRNA(His), cytoplasmic + 11 tRNA(Tyr), cytoplasmic + 15 tRNA(Ala), cytoplasmic + 8 tRNA(Asn), cytoplasmic + 5 tRNA(Gln), cytoplasmic + 19 tRNA(Gly), cytoplasmic + 23 tRNA(Lys), cytoplasmic + 26 tRNA(Phe), cytoplasmic + 8 tRNA(Pro), cytoplasmic + 30 tRNA(Ser), cytoplasmic + 14 tRNA(Thr), cytoplasmic + 14 tRNA(Asp), cytoplasmic + KLMA 20319 peptide + 8 s_1583 + 9 s_1591 in the cytoplasm. r_KLMA_20319_peptide_translation, no gene assigned.
- 889 ATP + 1778 H2O + 889 GTP + 28 Val-tRNA(Val) + 46 Ile-tRNA(Ile) + 47 Leu-tRNA(Leu) + 6 Trp-tRNA(Trp) + 15 Met-tRNA(Met) + 8 Cys-tRNA(Cys) + 12 His-tRNA(His) + 12 Tyr-tRNA(Tyr) + 21 Ala-tRNA(Ala) + 23 Asn-tRNA(Asn) + 19 Gln-tRNA(Gln) + 21 Gly-tRNA(Gly) + 30 Lys-tRNA(Lys) + 33 Phe-tRNA(Phe) + 16 Pro-tRNA(Pro) + 51 Ser-tRNA(Ser) + 26 Thr-tRNA(Thr) + 7 Asp-tRNA(Asp) + 11 s_0428 + 12 s_0748 -> 1778 H+ + 889 ADP + 1778 phosphate + 889 GDP + 28 tRNA(Val), cytoplasmic + 46 tRNA(Ile), cytoplasmic + 47 tRNA(Leu), cytoplasmic + 6 tRNA(Trp), cytoplasmic + 15 tRNA(Met), cytoplasmic + 8 tRNA(Cys), cytoplasmic + 12 tRNA(His), cytoplasmic + 12 tRNA(Tyr), cytoplasmic + 21 tRNA(Ala), cytoplasmic + 23 tRNA(Asn), cytoplasmic + 19 tRNA(Gln), cytoplasmic + 21 tRNA(Gly), cytoplasmic + 30 tRNA(Lys), cytoplasmic + 33 tRNA(Phe), cytoplasmic + 16 tRNA(Pro), cytoplasmic + 51 tRNA(Ser), cytoplasmic + 26 tRNA(Thr), cytoplasmic + 7 tRNA(Asp), cytoplasmic + KLMA 20323 peptide + 11 s_1583 + 12 s_1591 in the cytoplasm. r_KLMA_20323_peptide_translation, no gene assigned.
- 983 ATP + 1966 H2O + 983 GTP + 35 Val-tRNA(Val) + 44 Ile-tRNA(Ile) + 42 Leu-tRNA(Leu) + 8 Trp-tRNA(Trp) + 16 Met-tRNA(Met) + 9 Cys-tRNA(Cys) + 7 His-tRNA(His) + 18 Tyr-tRNA(Tyr) + 28 Ala-tRNA(Ala) + 14 Asn-tRNA(Asn) + 8 Gln-tRNA(Gln) + 47 Gly-tRNA(Gly) + 19 Lys-tRNA(Lys) + 48 Phe-tRNA(Phe) + 18 Pro-tRNA(Pro) + 47 Ser-tRNA(Ser) + 30 Thr-tRNA(Thr) + 16 Asp-tRNA(Asp) + 21 s_0428 + 16 s_0748 -> 1966 H+ + 983 ADP + 1966 phosphate + 983 GDP + 35 tRNA(Val), cytoplasmic + 44 tRNA(Ile), cytoplasmic + 42 tRNA(Leu), cytoplasmic + 8 tRNA(Trp), cytoplasmic + 16 tRNA(Met), cytoplasmic + 9 tRNA(Cys), cytoplasmic + 7 tRNA(His), cytoplasmic + 18 tRNA(Tyr), cytoplasmic + 28 tRNA(Ala), cytoplasmic + 14 tRNA(Asn), cytoplasmic + 8 tRNA(Gln), cytoplasmic + 47 tRNA(Gly), cytoplasmic + 19 tRNA(Lys), cytoplasmic + 48 tRNA(Phe), cytoplasmic + 18 tRNA(Pro), cytoplasmic + 47 tRNA(Ser), cytoplasmic + 30 tRNA(Thr), cytoplasmic + 16 tRNA(Asp), cytoplasmic + KLMA 20326 peptide + 21 s_1583 + 16 s_1591 in the cytoplasm. r_KLMA_20326_peptide_translation, no gene assigned.
- 747 ATP + 1494 H2O + 747 GTP + 21 Val-tRNA(Val) + 9 Ile-tRNA(Ile) + 37 Leu-tRNA(Leu) + 7 Trp-tRNA(Trp) + 7 Met-tRNA(Met) + 6 Cys-tRNA(Cys) + 12 His-tRNA(His) + 16 Tyr-tRNA(Tyr) + 22 Ala-tRNA(Ala) + 19 Asn-tRNA(Asn) + 16 Gln-tRNA(Gln) + 16 Gly-tRNA(Gly) + 30 Lys-tRNA(Lys) + 18 Phe-tRNA(Phe) + 27 Pro-tRNA(Pro) + 21 Ser-tRNA(Ser) + 19 Thr-tRNA(Thr) + 19 Asp-tRNA(Asp) + 17 s_0428 + 34 s_0748 -> 1494 H+ + 747 ADP + 1494 phosphate + 747 GDP + 21 tRNA(Val), cytoplasmic + 9 tRNA(Ile), cytoplasmic + 37 tRNA(Leu), cytoplasmic + 7 tRNA(Trp), cytoplasmic + 7 tRNA(Met), cytoplasmic + 6 tRNA(Cys), cytoplasmic + 12 tRNA(His), cytoplasmic + 16 tRNA(Tyr), cytoplasmic + 22 tRNA(Ala), cytoplasmic + 19 tRNA(Asn), cytoplasmic + 16 tRNA(Gln), cytoplasmic + 16 tRNA(Gly), cytoplasmic + 30 tRNA(Lys), cytoplasmic + 18 tRNA(Phe), cytoplasmic + 27 tRNA(Pro), cytoplasmic + 21 tRNA(Ser), cytoplasmic + 19 tRNA(Thr), cytoplasmic + 19 tRNA(Asp), cytoplasmic + KLMA 20331 peptide + 17 s_1583 + 34 s_1591 in the cytoplasm. r_KLMA_20331_peptide_translation, no gene assigned.
- 1385 ATP + 2770 H2O + 1385 GTP + 49 Val-tRNA(Val) + 37 Ile-tRNA(Ile) + 58 Leu-tRNA(Leu) + 6 Trp-tRNA(Trp) + 9 Met-tRNA(Met) + 14 Cys-tRNA(Cys) + 14 His-tRNA(His) + 33 Tyr-tRNA(Tyr) + 43 Ala-tRNA(Ala) + 38 Asn-tRNA(Asn) + 14 Gln-tRNA(Gln) + 52 Gly-tRNA(Gly) + 50 Lys-tRNA(Lys) + 33 Phe-tRNA(Phe) + 38 Pro-tRNA(Pro) + 39 Ser-tRNA(Ser) + 53 Thr-tRNA(Thr) + 51 Asp-tRNA(Asp) + 19 s_0428 + 42 s_0748 -> 2770 H+ + 1385 ADP + 2770 phosphate + 1385 GDP + 49 tRNA(Val), cytoplasmic + 37 tRNA(Ile), cytoplasmic + 58 tRNA(Leu), cytoplasmic + 6 tRNA(Trp), cytoplasmic + 9 tRNA(Met), cytoplasmic + 14 tRNA(Cys), cytoplasmic + 14 tRNA(His), cytoplasmic + 33 tRNA(Tyr), cytoplasmic + 43 tRNA(Ala), cytoplasmic + 38 tRNA(Asn), cytoplasmic + 14 tRNA(Gln), cytoplasmic + 52 tRNA(Gly), cytoplasmic + 50 tRNA(Lys), cytoplasmic + 33 tRNA(Phe), cytoplasmic + 38 tRNA(Pro), cytoplasmic + 39 tRNA(Ser), cytoplasmic + 53 tRNA(Thr), cytoplasmic + 51 tRNA(Asp), cytoplasmic + KLMA 20332 peptide + 19 s_1583 + 42 s_1591 in the cytoplasm. r_KLMA_20332_peptide_translation, no gene assigned.
- 1015 ATP + 2030 H2O + 1015 GTP + 37 Val-tRNA(Val) + 30 Ile-tRNA(Ile) + 50 Leu-tRNA(Leu) + 3 Trp-tRNA(Trp) + 10 Met-tRNA(Met) + 13 Cys-tRNA(Cys) + 7 His-tRNA(His) + 21 Tyr-tRNA(Tyr) + 32 Ala-tRNA(Ala) + 26 Asn-tRNA(Asn) + 16 Gln-tRNA(Gln) + 36 Gly-tRNA(Gly) + 38 Lys-tRNA(Lys) + 25 Phe-tRNA(Phe) + 24 Pro-tRNA(Pro) + 38 Ser-tRNA(Ser) + 26 Thr-tRNA(Thr) + 26 Asp-tRNA(Asp) + 13 s_0428 + 36 s_0748 -> 2030 H+ + 1015 ADP + 2030 phosphate + 1015 GDP + 37 tRNA(Val), cytoplasmic + 30 tRNA(Ile), cytoplasmic + 50 tRNA(Leu), cytoplasmic + 3 tRNA(Trp), cytoplasmic + 10 tRNA(Met), cytoplasmic + 13 tRNA(Cys), cytoplasmic + 7 tRNA(His), cytoplasmic + 21 tRNA(Tyr), cytoplasmic + 32 tRNA(Ala), cytoplasmic + 26 tRNA(Asn), cytoplasmic + 16 tRNA(Gln), cytoplasmic + 36 tRNA(Gly), cytoplasmic + 38 tRNA(Lys), cytoplasmic + 25 tRNA(Phe), cytoplasmic + 24 tRNA(Pro), cytoplasmic + 38 tRNA(Ser), cytoplasmic + 26 tRNA(Thr), cytoplasmic + 26 tRNA(Asp), cytoplasmic + KLMA 20333 peptide + 13 s_1583 + 36 s_1591 in the cytoplasm. r_KLMA_20333_peptide_translation, no gene assigned.
- 1073 ATP + 2146 H2O + 1073 GTP + 27 Val-tRNA(Val) + 30 Ile-tRNA(Ile) + 61 Leu-tRNA(Leu) + 4 Trp-tRNA(Trp) + 11 Met-tRNA(Met) + 5 Cys-tRNA(Cys) + 20 His-tRNA(His) + 31 Tyr-tRNA(Tyr) + 29 Ala-tRNA(Ala) + 25 Asn-tRNA(Asn) + 15 Gln-tRNA(Gln) + 25 Gly-tRNA(Gly) + 46 Lys-tRNA(Lys) + 22 Phe-tRNA(Phe) + 34 Pro-tRNA(Pro) + 34 Ser-tRNA(Ser) + 24 Thr-tRNA(Thr) + 32 Asp-tRNA(Asp) + 27 s_0428 + 34 s_0748 -> 2146 H+ + 1073 ADP + 2146 phosphate + 1073 GDP + 27 tRNA(Val), cytoplasmic + 30 tRNA(Ile), cytoplasmic + 61 tRNA(Leu), cytoplasmic + 4 tRNA(Trp), cytoplasmic + 11 tRNA(Met), cytoplasmic + 5 tRNA(Cys), cytoplasmic + 20 tRNA(His), cytoplasmic + 31 tRNA(Tyr), cytoplasmic + 29 tRNA(Ala), cytoplasmic + 25 tRNA(Asn), cytoplasmic + 15 tRNA(Gln), cytoplasmic + 25 tRNA(Gly), cytoplasmic + 46 tRNA(Lys), cytoplasmic + 22 tRNA(Phe), cytoplasmic + 34 tRNA(Pro), cytoplasmic + 34 tRNA(Ser), cytoplasmic + 24 tRNA(Thr), cytoplasmic + 32 tRNA(Asp), cytoplasmic + KLMA 20351 peptide + 27 s_1583 + 34 s_1591 in the cytoplasm. r_KLMA_20351_peptide_translation, no gene assigned.
- 783 ATP + 1566 H2O + 783 GTP + 30 Val-tRNA(Val) + 25 Ile-tRNA(Ile) + 39 Leu-tRNA(Leu) + 2 Trp-tRNA(Trp) + 4 Met-tRNA(Met) + 14 His-tRNA(His) + 11 Tyr-tRNA(Tyr) + 44 Ala-tRNA(Ala) + 20 Asn-tRNA(Asn) + 13 Gln-tRNA(Gln) + 29 Gly-tRNA(Gly) + 21 Lys-tRNA(Lys) + 13 Phe-tRNA(Phe) + 17 Pro-tRNA(Pro) + 31 Ser-tRNA(Ser) + 25 Thr-tRNA(Thr) + 20 Asp-tRNA(Asp) + 12 s_0428 + 21 s_0748 -> 1566 H+ + 783 ADP + 1566 phosphate + 783 GDP + 30 tRNA(Val), cytoplasmic + 25 tRNA(Ile), cytoplasmic + 39 tRNA(Leu), cytoplasmic + 2 tRNA(Trp), cytoplasmic + 4 tRNA(Met), cytoplasmic + 14 tRNA(His), cytoplasmic + 11 tRNA(Tyr), cytoplasmic + 44 tRNA(Ala), cytoplasmic + 20 tRNA(Asn), cytoplasmic + 13 tRNA(Gln), cytoplasmic + 29 tRNA(Gly), cytoplasmic + 21 tRNA(Lys), cytoplasmic + 13 tRNA(Phe), cytoplasmic + 17 tRNA(Pro), cytoplasmic + 31 tRNA(Ser), cytoplasmic + 25 tRNA(Thr), cytoplasmic + 20 tRNA(Asp), cytoplasmic + KLMA 20354 peptide + 12 s_1583 + 21 s_1591 in the cytoplasm. r_KLMA_20354_peptide_translation, no gene assigned.
- 1029 ATP + 2058 H2O + 1029 GTP + 45 Val-tRNA(Val) + 56 Ile-tRNA(Ile) + 54 Leu-tRNA(Leu) + 12 Trp-tRNA(Trp) + 8 Met-tRNA(Met) + 5 Cys-tRNA(Cys) + 12 His-tRNA(His) + 32 Tyr-tRNA(Tyr) + 27 Ala-tRNA(Ala) + 29 Asn-tRNA(Asn) + 10 Gln-tRNA(Gln) + 35 Gly-tRNA(Gly) + 20 Lys-tRNA(Lys) + 33 Phe-tRNA(Phe) + 21 Pro-tRNA(Pro) + 47 Ser-tRNA(Ser) + 24 Thr-tRNA(Thr) + 14 Asp-tRNA(Asp) + 7 s_0428 + 23 s_0748 -> 2058 H+ + 1029 ADP + 2058 phosphate + 1029 GDP + 45 tRNA(Val), cytoplasmic + 56 tRNA(Ile), cytoplasmic + 54 tRNA(Leu), cytoplasmic + 12 tRNA(Trp), cytoplasmic + 8 tRNA(Met), cytoplasmic + 5 tRNA(Cys), cytoplasmic + 12 tRNA(His), cytoplasmic + 32 tRNA(Tyr), cytoplasmic + 27 tRNA(Ala), cytoplasmic + 29 tRNA(Asn), cytoplasmic + 10 tRNA(Gln), cytoplasmic + 35 tRNA(Gly), cytoplasmic + 20 tRNA(Lys), cytoplasmic + 33 tRNA(Phe), cytoplasmic + 21 tRNA(Pro), cytoplasmic + 47 tRNA(Ser), cytoplasmic + 24 tRNA(Thr), cytoplasmic + 14 tRNA(Asp), cytoplasmic + KLMA 20366 peptide + 7 s_1583 + 23 s_1591 in the cytoplasm. r_KLMA_20366_peptide_translation, no gene assigned.
- 621 ATP + 1242 H2O + 621 GTP + 28 Val-tRNA(Val) + 22 Ile-tRNA(Ile) + 36 Leu-tRNA(Leu) + 7 Trp-tRNA(Trp) + 12 Met-tRNA(Met) + 4 Cys-tRNA(Cys) + 6 His-tRNA(His) + 21 Tyr-tRNA(Tyr) + 22 Ala-tRNA(Ala) + 8 Asn-tRNA(Asn) + 11 Gln-tRNA(Gln) + 21 Gly-tRNA(Gly) + 13 Lys-tRNA(Lys) + 18 Phe-tRNA(Phe) + 18 Pro-tRNA(Pro) + 17 Ser-tRNA(Ser) + 16 Thr-tRNA(Thr) + 6 Asp-tRNA(Asp) + 10 s_0428 + 14 s_0748 -> 1242 H+ + 621 ADP + 1242 phosphate + 621 GDP + 28 tRNA(Val), cytoplasmic + 22 tRNA(Ile), cytoplasmic + 36 tRNA(Leu), cytoplasmic + 7 tRNA(Trp), cytoplasmic + 12 tRNA(Met), cytoplasmic + 4 tRNA(Cys), cytoplasmic + 6 tRNA(His), cytoplasmic + 21 tRNA(Tyr), cytoplasmic + 22 tRNA(Ala), cytoplasmic + 8 tRNA(Asn), cytoplasmic + 11 tRNA(Gln), cytoplasmic + 21 tRNA(Gly), cytoplasmic + 13 tRNA(Lys), cytoplasmic + 18 tRNA(Phe), cytoplasmic + 18 tRNA(Pro), cytoplasmic + 17 tRNA(Ser), cytoplasmic + 16 tRNA(Thr), cytoplasmic + 6 tRNA(Asp), cytoplasmic + KLMA 20368 peptide + 10 s_1583 + 14 s_1591 in the cytoplasm. r_KLMA_20368_peptide_translation, no gene assigned.